One subsystem of Path2Models BMID000000140554, a genome-scale metabolic model of Vibrio fischeri (strain MJ11): 3 reactions and 4 genes.
The model assigns no subsystems; reactions are grouped by the KEGG pathway of their KEGG reaction, so a group may be only a fragment of its pathway. Arrows are two-way because the pipeline did not curate directions.

reaction | equation | compartment | EC | gene rule | PMID
R08042 | H2O + 2-hydroxylamino-4,6-dinitrotoluene + 2 NAD(+) <=> 2 H(+) + 2 NADH(2-) + 2,4,6-trinitrotoluene | intracellular | 1.-.-.- | VFMJ11_A0147 or VFMJ11_A0778 or VFMJ11_A1087 or VFMJ11_A1170 | -
R08017 | 2 H(+) + 2 NADH(2-) + 2,4,6-trinitrotoluene <=> 4-hydroxylamino-2,6-dinitrotoluene + H2O + 2 NAD(+) | intracellular | 1.-.-.- | VFMJ11_A0147 or VFMJ11_A0778 or VFMJ11_A1087 or VFMJ11_A1170 | -
R08014 | 2 H(+) + 2,4,6-trinitrotoluene + 2 NADPH <=> 4-hydroxylamino-2,6-dinitrotoluene + H2O + 2 NADP(+) | intracellular | 1.-.-.-, 1.7.1.- | VFMJ11_A0147 or VFMJ11_A0778 or VFMJ11_A1087 or VFMJ11_A1170 | -

Genes: VFMJ11_A0147, VFMJ11_A0778, VFMJ11_A1087, VFMJ11_A1170

Subsystem: Nitrotoluene degradation